Organism: Saccharomyces cerevisiae S288C
Source: YMDB

## Reactions of these enzymes among the pathway's metabolites
1. PA(14:1(11Z)/18:0) + Hydrogen Ion + Cytidine triphosphate => Pyrophosphate + CDP-DG(14:1(11Z)/18:0); enzyme: Phosphatidate cytidylyltransferase (CDS1), Phosphatidate cytidylyltransferase, mitochondrial (TAM41)
2. CDP-DG(14:1(11Z)/18:0) + Glycerol 3-phosphate => PGP(14:1(11Z)/18:0) + Hydrogen Ion + Cytidine monophosphate; enzyme: CDP-diacylglycerol--glycerol-3-phosphate 3-phosphatidyltransferase (PGS1)
3. PGP(14:1(11Z)/18:0) + Water => Phosphate + PG(14:1(11Z)/18:0); enzyme: Phosphatidylglycerophosphatase GEP4, mitochondrial (GEP4)
4. PG(14:1(11Z)/18:0) + CDP-DG(20:1(13Z)/20:1(13Z)) => Cytidine monophosphate + Hydrogen Ion + CL(14:1(11Z)/18:0/20:1(13Z)/20:1(13Z)); enzyme: Cardiolipin synthase (CRD1)
5. CL(14:1(11Z)/18:0/20:1(13Z)/20:1(13Z)) => 1-MLCL(0:0/16:0/16:0/16:0); enzyme: Cld1p (N1P9W4)
6. 2-MLCL(16:0/16:0/16:0/0:0) => CL(14:1(11Z)/18:0/20:1(13Z)/20:1(13Z)); enzyme: Taz1p (N1NWI7)

## Proteins
Probable 1-acyl-sn-glycerol-3-phosphate acyltransferase (SLC1, YDL052C, P33333); Glycerol-3-phosphate O-acyltransferase 1 (GPT1, YBL011W, P32784); Glycerol-3-phosphate O-acyltransferase 2 (GPT2, YKR067W, P36148); Lysophospholipid acyltransferase (ALE1, YOR175C, Q08548); CDP-diacylglycerol--glycerol-3-phosphate 3-phosphatidyltransferase (PGS1, YCL004W, P25578); Phosphatidate cytidylyltransferase (CDS1, YBR029C, P38221); Cardiolipin synthase (CRD1, YDL142C, Q07560); Lipase 5 (TGL5, YOR081C, Q12043); Lipase 4 (TGL4, YKR089C, P36165); Phosphatidylglycerophosphatase GEP4, mitochondrial (GEP4, YHR100C, P38812); Taz1p (N1NWI7); Cld1p (N1P9W4); Mitochondrial distribution and morphology protein 35 (MDM35, YKL053C-A, O60200); Mitochondrial distribution and morphology protein 10 (MDM10, YAL010C, P18409); Maintenance of mitochondrial morphology protein 1 (MMM1, YLL006W, P41800); Mitochondrial distribution and morphology protein 34 (MDM34, YGL219C, P53083); Phosphatidate cytidylyltransferase, mitochondrial (TAM41, YGR046W, P53230); Protein UPS1, mitochondrial (UPS1, YLR193C, Q05776); Lysophosphatidic acid:oleoyl-CoA acyltransferase 1 (LOA1, YPR139C, Q06508); Mitochondrial distribution and morphology protein 12 (MDM12, YOL009C, Q92328)

## Metabolites
Coenzyme A; Glycerol 3-phosphate; Pyrophosphate; LPA(16:0/0:0); Cytidine triphosphate; Palmityl-CoA; Dihydroxyacetone phosphate; Cytidine monophosphate; NADPH; NADP; hexadec-2-enoyl-CoA; palmitoyl-CoA; hydron; water; phosphate; PA(16:0/16:1(9Z)); CL(14:1(11Z)/18:0/20:1(13Z)/20:1(13Z)); 1-MLCL(0:0/16:0/16:0/16:0); 2-MLCL(16:0/16:0/16:0/0:0); CDP-DG(14:1(11Z)/18:0); CDP-DG(20:1(13Z)/20:1(13Z)); PA(14:1(11Z)/18:0); PGP(14:1(11Z)/18:0); PG(14:1(11Z)/18:0); Glycerone phosphate

Pathway: Cardiolipin Biosynthesis CL(14:1(11Z)/18:0/20:1(13Z)/20:1(13Z)) (PW010268)